A KEGG organism pathway
Organism: Leptospira borgpetersenii JB197 (Prokaryotes > Bacteria > Spirochaetota > Leptospira) (part 5 of 6)
Projected from a reference pathway through KEGG orthologs, so not all of it need apply to this organism.

## Further reactions
- UDP-2-acetamido-2-deoxy-alpha-D-ribo-hex-3-uluronate <=> UDP-2-acetamido-3-amino-2,3-dideoxy-alpha-D-glucuronate. UDP-2-acetamido-2-deoxy-alpha-D-ribo-hex-3-uluronate + L-Glutamate <=> UDP-2-acetamido-3-amino-2,3-dideoxy-alpha-D-glucuronate + 2-Oxoglutarate (R10141, EC 2.6.1.98). Catalysed by UDP-2-acetamido-2-deoxy-ribo-hexuluronate aminotransferase: LBJ_0463.
- S-Adenosyl-L-homocysteine <=> L-Homocysteine. S-Adenosyl-L-homocysteine + H2O <=> Adenosine + L-Homocysteine (R00192, EC 3.13.2.1). Catalysed by adenosylhomocysteinase: sahH (LBJ_4089).
- 1D-myo-Inositol 3-phosphate <=> myo-Inositol. 1D-myo-Inositol 3-phosphate + H2O <=> myo-Inositol + Orthophosphate (R01187, EC 3.1.3.25). Catalysed by myo-inositol-1(or 4)-monophosphatase: suhB (LBJ_0165), LBJ_1146, LBJ_1308, LBJ_2986.
- N4-Acetylaminobutanal <=> 4-Acetamidobutanoate. N4-Acetylaminobutanal + NAD+ + H2O <=> 4-Acetamidobutanoate + NADH + H+ (R05050, EC 1.2.1.3). Catalysed by aldehyde dehydrogenase (NAD+): LBJ_0465.
- Sulfate <=> Adenylyl sulfate. ATP + Sulfate <=> Diphosphate + Adenylyl sulfate (R00529, EC 2.7.7.4). Catalysed by sulfate adenylyltransferase subunit 1: cysN (LBJ_2840); sulfate adenylyltransferase subunit 2: cysH-2 (LBJ_2841).
- 3'-Phosphoadenylyl sulfate <=> Sulfite. Thioredoxin + 3'-Phosphoadenylyl sulfate <=> Thioredoxin disulfide + Sulfite + Adenosine 3',5'-bisphosphate (R02021, EC 1.8.4.8). Catalysed by phosphoadenosine phosphosulfate reductase: cysH-1 (LBJ_2842).
- Sulfite <=> Hydrogen sulfide. Hydrogen sulfide + 3 NADP+ + 3 H2O <=> Sulfite + 3 NADPH + 3 H+ (R00858, EC 1.8.1.2). Catalysed by sulfite reductase (NADPH) hemoprotein beta-component: cysI (LBJ_2837).
- 1-Acyl-sn-glycerol 3-phosphate <=> Phosphatidate. Phosphatidate + CoA <=> 1-Acyl-sn-glycerol 3-phosphate + Acyl-CoA (R02241, EC 2.3.1.51). Catalysed by 1-acyl-sn-glycerol-3-phosphate acyltransferase: LBJ_2059.
- 2,5-Dioxopentanoate <=> 2-Oxoglutarate. 2,5-Dioxopentanoate + NADP+ + H2O <=> 2-Oxoglutarate + NADPH + H+ (R00264, EC 1.2.1.3). Catalysed by aldehyde dehydrogenase (NAD+): LBJ_0465.
- (S)-1-Pyrroline-5-carboxylate <=> L-Proline. L-Proline + NAD+ <=> (S)-1-Pyrroline-5-carboxylate + NADH + H+ (R01248, EC 1.5.1.2). Catalysed by pyrroline-5-carboxylate reductase: proC.
- Sedoheptulose 7-phosphate <=> D-glycero-alpha-D-manno-Heptose 7-phosphate (R09769, EC 5.3.1.28). Catalysed by D-sedoheptulose 7-phosphate isomerase: gmhA-2, gmhA-1.
- N-Acetylmuramic acid alpha-1-phosphate <=> UDP-N-acetylmuramate. N-Acetylmuramic acid alpha-1-phosphate + UTP <=> UDP-N-acetylmuramate + Diphosphate (R11025, EC 2.7.7.99). Catalysed by N-acetyl-alpha-D-muramate 1-phosphate uridylyltransferase: LBJ_0603.
- Prephenate <=> Phenylpyruvate. Prephenate <=> Phenylpyruvate + H2O + CO2 (R01373, EC 4.2.1.51). Catalysed by chorismate mutase / prephenate dehydratase: pheA.
- Phenylpyruvate <=> L-Phenylalanine. L-Phenylalanine + 2-Oxoglutarate <=> Phenylpyruvate + L-Glutamate (R00694, EC 2.6.1.1, 2.6.1.9). Catalysed by aspartate aminotransferase: LBJ_1882; histidinol-phosphate aminotransferase: hisC.
- L-Arogenate <=> L-Phenylalanine. L-Arogenate <=> L-Phenylalanine + H2O + CO2 (R00691, EC 4.2.1.51). Catalysed by chorismate mutase / prephenate dehydratase: pheA.
- 2,4-Diacetamido-2,4,6-trideoxy-D-mannopyranose <=> N,N'-Diacetyllegionaminate. 2,4-Diacetamido-2,4,6-trideoxy-D-mannopyranose + Phosphoenolpyruvate + H2O <=> N,N'-Diacetyllegionaminate + Orthophosphate (R10304, EC 2.5.1.101). Catalysed by N,N'-diacetyllegionaminate synthase: LBJ_1133.
- D-Glucose 1-phosphate <=> D-Glucose 6-phosphate (R08639, EC 5.4.2.2). Catalysed by phosphoglucomutase: manB-2.
- GDP-4-dehydro-6-deoxy-D-mannose <=> GDP-L-fucose. GDP-L-fucose + NADP+ <=> GDP-4-dehydro-6-deoxy-D-mannose + NADPH + H+ (R05692, EC 1.1.1.271). Catalysed by GDP-L-fucose synthase: LBJ_1111.
- UDP-N-acetyl-alpha-D-glucosamine <=> UDP-N-acetyl-D-mannosamine (R00420, EC 5.1.3.14). Catalysed by UDP-N-acetylglucosamine 2-epimerase (non-hydrolysing): LBJ_1165.
- Hexadecanoic acid <=> Palmitoyl-CoA. ATP + Hexadecanoic acid + CoA <=> AMP + Palmitoyl-CoA + Diphosphate (R01280, EC 6.2.1.3). Catalysed by long-chain-fatty-acid---CoA ligase: LBJ_0086, LBJ_1312.
- Ubiquinone + NADH + H+ => Ubiquinol + NAD+. Ubiquinone + NADH + H+ + 4 H+ <=> Ubiquinol + NAD+ + 4 H+ (R11945, EC 7.1.1.2). Catalysed by NADH-quinone oxidoreductase subunit A: nuoA (LBJ_0501); NADH-quinone oxidoreductase subunit B: nuoB (LBJ_0502); NADH-quinone oxidoreductase subunit C: nuoC (LBJ_0503); NADH-quinone oxidoreductase subunit D: nuoD (LBJ_0504), chain; NADH-quinone oxidoreductase subunit E: nuoE (LBJ_0505); NADH-quinone oxidoreductase subunit F: nuoF (LBJ_0506); NADH-quinone oxidoreductase subunit G: nuoG (LBJ_0137); NADH-quinone oxidoreductase subunit H: nuoH (LBJ_0507); NADH-quinone oxidoreductase subunit I: nuoI (LBJ_0138); NADH-quinone oxidoreductase subunit J: nuoJ (LBJ_0508); NADH-quinone oxidoreductase subunit K: nuoK (LBJ_0509); NADH-quinone oxidoreductase subunit L: nuoL (LBJ_0510); NADH-quinone oxidoreductase subunit M: nuoM (LBJ_0511); NADH-quinone oxidoreductase subunit N: nuoN (LBJ_0512).
- D-Ribose 5-phosphate <=> 5-Phospho-alpha-D-ribose 1-diphosphate. ATP + D-Ribose 5-phosphate <=> AMP + 5-Phospho-alpha-D-ribose 1-diphosphate (R01049, EC 2.7.6.1). Catalysed by ribose-phosphate pyrophosphokinase: prsA (LBJ_2587).
- 2-Oxoadipate <=> Glutaryl-CoA. 2-Oxoadipate + CoA + NAD+ <=> Glutaryl-CoA + CO2 + NADH + H+ (R01933, EC 1.2.1.-). Catalysed by dihydrolipoyl dehydrogenase: lpdA-2, lpdA-1; 2-oxoglutarate dehydrogenase E2 component (dihydrolipoamide succinyltransferase): aceF.
- Malonyl-[acyl-carrier protein] + Hexadecanoyl-[acp] <=> 3-Oxostearoyl-[acp]. Hexadecanoyl-[acp] + Malonyl-[acyl-carrier protein] <=> 3-Oxostearoyl-[acp] + Acyl-carrier protein + CO2 (R07762, EC 2.3.1.179). Catalysed by 3-oxoacyl-[acyl-carrier-protein] synthase II: fabB.
- 3-Oxostearoyl-[acp] <=> (3R)-3-Hydroxyoctadecanoyl-[acyl-carrier protein]. 3-Oxostearoyl-[acp] + NADPH + H+ <=> (3R)-3-Hydroxyoctadecanoyl-[acyl-carrier protein] + NADP+ (R07763, EC 1.1.1.100). Catalysed by 3-oxoacyl-[acyl-carrier protein] reductase: LBJ_0451, LBJ_1300, LBJ_2113, LBJ_3009.
- Octanoic acid <=> [Lipoyl-carrier protein E2]-N6-octanoyl-L-lysine. ATP + Octanoic acid + Lipoyl-carrier protein E2 <=> [Lipoyl-carrier protein E2]-N6-octanoyl-L-lysine + AMP + Diphosphate (R12429, EC 6.3.1.20). Catalysed by lipoate---protein ligase: lplA (LBJ_2131).
- Retinol <=> Retinal. Retinol + NAD+ <=> Retinal + NADH + H+ (R02124, EC 1.1.1.1). Catalysed by alcohol dehydrogenase, propanol-preferring: LBJ_2359.
- CoA <=> Acyl-carrier protein. CoA + Apo-[acyl-carrier protein] <=> Adenosine 3',5'-bisphosphate + Acyl-carrier protein (R01625, EC 2.7.8.7). Catalysed by holo-[acyl-carrier protein] synthase: acpS (LBJ_0900).
- Pantetheine 4'-phosphate <=> Dephospho-CoA. Dephospho-CoA + H2O <=> Pantetheine 4'-phosphate + AMP (R03036, EC 3.6.1.9). Catalysed by nucleoside triphosphate diphosphatase: LBJ_0214.
- Episterol <=> 5,7,24(28)-Ergostatrienol. Episterol + 2 Ferrocytochrome b5 + Oxygen + 2 H+ <=> 5,7,24(28)-Ergostatrienol + 2 Ferricytochrome b5 + 2 H2O (R07505). Catalysed by Delta7-sterol 5-desaturase: LBJ_0847.
- Propanoyl-CoA <=> 2-Methylacetoacetyl-CoA. Propanoyl-CoA + Acetyl-CoA <=> CoA + 2-Methylacetoacetyl-CoA (R00927, EC 2.3.1.16). Catalysed by acetyl-CoA acyltransferase: paaJ-3.
- L-Glutamate <=> L-Glutamine. L-Glutamine + H2O <=> L-Glutamate + Ammonia (R00256, EC 3.5.1.2, 6.3.5.5). Catalysed by carbamoyl-phosphate synthase large subunit: carB; carbamoyl-phosphate synthase small subunit: carA; phosphoribosylformylglycinamidine synthase subunit PurQ / glutaminase: LBJ_0700.
- 2-Oxoglutaramate <=> 2-Oxoglutarate. 2-Oxoglutaramate + H2O <=> 2-Oxoglutarate + Ammonia (R00269, EC 3.5.1.3). Catalysed by omega-amidase: LBJ_0160.
- L-Glutamate <=> D-Glutamate (R00260, EC 5.1.1.3). Catalysed by glutamate racemase: murI (LBJ_2292).
- 2-Oxoglutarate <=> L-Glutamate. 2 L-Glutamate + NADP+ <=> L-Glutamine + 2-Oxoglutarate + NADPH + H+ (R00114, EC 1.4.1.13). Catalysed by glutamate synthase (NADPH) large chain: gltB.
- (4R)-4-Hydroxy-2-oxoglutarate <=> L-erythro-4-Hydroxyglutamate. L-erythro-4-Hydroxyglutamate + 2-Oxoglutarate <=> (4R)-4-Hydroxy-2-oxoglutarate + L-Glutamate (R05052, EC 2.6.1.1). Catalysed by aspartate aminotransferase: LBJ_1882.
- Acetate <=> Acetyl adenylate. ATP + Acetate <=> Diphosphate + Acetyl adenylate (R00316, EC 6.2.1.1). Catalysed by acetyl-CoA synthetase: acsA.
- Acetyl adenylate <=> Acetyl-CoA. Acetyl adenylate + CoA <=> AMP + Acetyl-CoA (R00236, EC 6.2.1.1). Catalysed by acetyl-CoA synthetase: acsA.
- Acetaldehyde <=> Acetate. Acetaldehyde + NAD+ + H2O <=> Acetate + NADH + H+ (R00710, EC 1.2.1.3). Catalysed by aldehyde dehydrogenase (NAD+): LBJ_0465.
- Acetyl phosphate <=> Acetate. Acetyl phosphate + H2O <=> Acetate + Orthophosphate (R00317, EC 3.6.1.7). Catalysed by acylphosphatase: acyP (LBJ_0416).
- Pyruvate <=> Acetyl-CoA. Pyruvate + CoA + NAD+ <=> Acetyl-CoA + CO2 + NADH + H+ (R00209, EC 1.2.1.104). Catalysed by pyruvate dehydrogenase E1 component subunit alpha: acoA (LBJ_1966); pyruvate dehydrogenase E1 component subunit beta: acoB (LBJ_1967); dihydrolipoyl dehydrogenase: lpdA-2, lpdA-1; pyruvate dehydrogenase E2 component (dihydrolipoyllysine-residue acetyltransferase): LBJ_1968.
- L-Cysteate <=> 3-Sulfopyruvate. L-Cysteate + 2-Oxoglutarate <=> 3-Sulfopyruvate + L-Glutamate (R02433, EC 2.6.1.1). Catalysed by aspartate aminotransferase: LBJ_1882.
- D-Alanine <=> D-Alanyl-D-alanine. ATP + 2 D-Alanine <=> ADP + Orthophosphate + D-Alanyl-D-alanine (R01150, EC 6.3.2.4). Catalysed by D-alanine-D-alanine ligase: ddlA (LBJ_1946), LBJ_2005.
- Pyruvate <=> Mercaptopyruvate. Mercaptopyruvate + Thioredoxin <=> Hydrogen sulfide + Pyruvate + Thioredoxin disulfide (R03105, EC 2.8.1.2). Catalysed by thiosulfate/3-mercaptopyruvate sulfurtransferase: sseA (LBJ_2050).
- 3-Sulfinylpyruvate <=> 3-Sulfino-L-alanine. 3-Sulfino-L-alanine + 2-Oxoglutarate <=> 3-Sulfinylpyruvate + L-Glutamate (R02619, EC 2.6.1.1). Catalysed by aspartate aminotransferase: LBJ_1882.
- L-Cysteine + [Enzyme]-cysteine <=> [Enzyme]-S-sulfanylcysteine. [Enzyme]-cysteine + L-Cysteine <=> [Enzyme]-S-sulfanylcysteine + L-Alanine (R07460, EC 2.8.1.7). Catalysed by cysteine desulfurase: LBJ_1384.
- Mercaptopyruvate <=> L-Cysteine. L-Cysteine + 2-Oxoglutarate <=> Mercaptopyruvate + Glutamate (R00896, EC 2.6.1.1). Catalysed by aspartate aminotransferase: LBJ_1882.
- Phosphoenolpyruvate <=> Pyruvate. Nucleoside triphosphate + Pyruvate <=> NDP + Phosphoenolpyruvate (R02320, EC 2.7.1.40). Catalysed by pyruvate kinase: pykF.
- Oxaloacetate <=> L-Aspartate. L-Aspartate + H2O + Oxygen <=> Oxaloacetate + Ammonia + Hydrogen peroxide (R00357, EC 1.4.3.16). Catalysed by L-aspartate oxidase: nadB.
- 2-Oxoglutarate <=> Succinyl-CoA. 2-Oxoglutarate + CoA + NAD+ <=> Succinyl-CoA + CO2 + NADH + H+ (R08549, EC 1.2.1.105). Catalysed by 2-oxoglutarate dehydrogenase E1 component: sucA; dihydrolipoyl dehydrogenase: lpdA-2, lpdA-1; 2-oxoglutarate dehydrogenase E2 component (dihydrolipoamide succinyltransferase): aceF.
- D-Glutamate <=> D-Glutamine. D-Glutamine + H2O <=> D-Glutamate + Ammonia (R01579, EC 3.5.1.2). Catalysed by phosphoribosylformylglycinamidine synthase subunit PurQ / glutaminase: LBJ_0700.
- 2-Methylpropanoyl-CoA <=> 2-Methylprop-2-enoyl-CoA. 2-Methylpropanoyl-CoA + Acceptor <=> 2-Methylprop-2-enoyl-CoA + Reduced acceptor (R02661, EC 1.3.8.7). Catalysed by acyl-CoA dehydrogenase: LBJ_0568, caiA-2, caiA-4, LBJ_2860.
- (S)-3-Hydroxyisobutyrate <=> (S)-Methylmalonate semialdehyde. (S)-3-Hydroxyisobutyrate + NAD+ <=> (S)-Methylmalonate semialdehyde + NADH + H+ (R05066, EC 1.1.1.31). Catalysed by 3-hydroxyisobutyrate dehydrogenase: LBJ_1951.
- (S)-Methylmalonate semialdehyde <=> Methylmalonate. (S)-Methylmalonate semialdehyde + NAD+ + H2O <=> Methylmalonate + NADH + H+ (R03869, EC 1.2.1.3). Catalysed by aldehyde dehydrogenase (NAD+): LBJ_0465.
- Itaconate <=> Itaconyl-CoA. ATP + Itaconate + CoA <=> ADP + Orthophosphate + Itaconyl-CoA (R02404, EC 6.2.1.5). Catalysed by succinyl-CoA synthetase alpha subunit: sucD; succinyl-CoA synthetase beta subunit: sucC.
- Glycerone phosphate <=> Methylglyoxal. Glycerone phosphate <=> Methylglyoxal + Orthophosphate (R01016, EC 4.2.3.3). Catalysed by methylglyoxal synthase: mgsA (LBJ_0865).
- GTP <=> GMP. GTP + H2O <=> GMP + Diphosphate (R00426, EC 3.6.1.9). Catalysed by nucleoside triphosphate diphosphatase: LBJ_0214.
- GTP <=> Guanosine 3'-diphosphate 5'-triphosphate. ATP + GTP <=> AMP + Guanosine 3'-diphosphate 5'-triphosphate (R00429, EC 2.7.6.5). Catalysed by GTP diphosphokinase / guanosine-3',5'-bis(diphosphate) 3'-diphosphatase: spoT (LBJ_0842).
- Guanosine 3'-diphosphate 5'-triphosphate <=> Guanosine 3',5'-bis(diphosphate). Guanosine 3'-diphosphate 5'-triphosphate + H2O <=> Guanosine 3',5'-bis(diphosphate) + Orthophosphate (R03409, EC 3.6.1.11, 3.6.1.40). Catalysed by exopolyphosphatase / guanosine-5'-triphosphate,3'-diphosphate pyrophosphatase: gppA (LBJ_1742).
- Guanosine 3',5'-bis(diphosphate) <=> GDP. Guanosine 3',5'-bis(diphosphate) + H2O <=> GDP + Diphosphate (R00336, EC 3.1.7.2). Catalysed by GTP diphosphokinase / guanosine-3',5'-bis(diphosphate) 3'-diphosphatase: spoT.
- GDP <=> GTP. GTP + Pyruvate <=> GDP + Phosphoenolpyruvate (R00430, EC 2.7.1.40). Catalysed by pyruvate kinase: pykF.
- GTP <=> 3',5'-Cyclic GMP. GTP <=> 3',5'-Cyclic GMP + Diphosphate (R00434, EC 4.6.1.1). Catalysed by adenylate cyclase: LBJ_0722, LBJ_0916, LBJ_1060, LBJ_1680.
- Guanine <=> GMP. GMP + Diphosphate <=> Guanine + 5-Phospho-alpha-D-ribose 1-diphosphate (R01229, EC 2.4.2.8). Catalysed by hypoxanthine phosphoribosyltransferase: hpt (LBJ_2933).
- Xanthine <=> Xanthosine 5'-phosphate. Xanthosine 5'-phosphate + Diphosphate <=> Xanthine + 5-Phospho-alpha-D-ribose 1-diphosphate (R02142, EC 2.4.2.8). Catalysed by hypoxanthine phosphoribosyltransferase: hpt.
- Xanthosine 5'-phosphate <=> Xanthosine. Xanthosine 5'-phosphate + H2O <=> Xanthosine + Orthophosphate (R02719, EC 3.1.3.5). Catalysed by 5'/3'-nucleotidase: surE.
- Xanthosine <=> Xanthine. Xanthosine + Orthophosphate <=> Xanthine + alpha-D-Ribose 1-phosphate (R02297, EC 2.4.2.1). Catalysed by purine/pyrimidine-nucleoside phosphorylase: LBJ_2734.
- dGTP <=> dGMP. dGTP + H2O <=> dGMP + Diphosphate (R01855, EC 3.6.1.-). Catalysed by XTP/dITP diphosphohydrolase: LBJ_2875.
- dGTP <=> Deoxyguanosine. dGTP + H2O <=> Deoxyguanosine + Triphosphate (R01856, EC 3.1.5.1). Catalysed by dGTPase: dgt (LBJ_1337).
- Deoxyguanosine <=> dGMP. dGMP + H2O <=> Deoxyguanosine + Orthophosphate (R01968, EC 3.1.3.5). Catalysed by 5'/3'-nucleotidase: surE.
- Folinic acid <=> 5,10-Methenyltetrahydrofolate. ATP + Folinic acid + H+ <=> ADP + Orthophosphate + 5,10-Methenyltetrahydrofolate (R02301, EC 6.3.3.2). Catalysed by 5-formyltetrahydrofolate cyclo-ligase: LBJ_0925.
- Tetrahydrofolate <=> 10-Formyltetrahydrofolate. L-Methionyl-tRNA + 10-Formyltetrahydrofolate <=> Tetrahydrofolate + N-Formylmethionyl-tRNA (R03940, EC 2.1.2.9). Catalysed by methionyl-tRNA formyltransferase: fmt (LBJ_1439).
- Tetrahydrofolate <=> 5,10-Methenyltetrahydrofolate. 5'-Phosphoribosylglycinamide + 5,10-Methenyltetrahydrofolate + H2O <=> 5'-Phosphoribosyl-N-formylglycinamide + Tetrahydrofolate (R04326, EC 2.1.2.2). Catalysed by phosphoribosylglycinamide formyltransferase 1: purN.
- Thiosulfate <=> Sulfite. Thiosulfate + Cyanide ion <=> Sulfite + Thiocyanate (R01931, EC 2.8.1.1). Catalysed by thiosulfate/3-mercaptopyruvate sulfurtransferase: sseA.
- Adenylyl sulfate <=> P1,P4-Bis(5'-adenosyl)tetraphosphate. Adenylyl sulfate + ATP <=> Sulfate + P1,P4-Bis(5'-adenosyl)tetraphosphate (R01618, EC 2.7.7.53). Catalysed by ATP adenylyltransferase: LBJ_0482.
- Adenosine <=> Adenine. Adenosine + Orthophosphate <=> Adenine + alpha-D-Ribose 1-phosphate (R01561, EC 2.4.2.1). Catalysed by purine-nucleoside/S-methyl-5'-thioadenosine phosphorylase / adenosine deaminase: LBJ_1865; purine/pyrimidine-nucleoside phosphorylase: LBJ_2734.
- AMP <=> Adenine. AMP + Diphosphate <=> Adenine + 5-Phospho-alpha-D-ribose 1-diphosphate (R00190, EC 2.4.2.7). Catalysed by adenine phosphoribosyltransferase: LBJ_4170.
- P1,P4-Bis(5'-adenosyl)tetraphosphate <=> ADP. ADP + ATP <=> Orthophosphate + P1,P4-Bis(5'-adenosyl)tetraphosphate (R00126, EC 2.7.7.53). Catalysed by ATP adenylyltransferase: LBJ_0482.
- ATP <=> AMP. ATP + H2O <=> AMP + Diphosphate (R00087, EC 3.6.1.9). Catalysed by nucleoside triphosphate diphosphatase: LBJ_0214.
- ATP <=> 3',5'-Cyclic AMP. ATP <=> 3',5'-Cyclic AMP + Diphosphate (R00089, EC 4.6.1.1). Catalysed by adenylate cyclase: LBJ_0722, LBJ_0916, LBJ_1060, LBJ_1680.
- dATP <=> dADP. dATP + Pyruvate <=> dADP + Phosphoenolpyruvate (R01138, EC 2.7.1.40). Catalysed by pyruvate kinase: pykF.
- dADP <=> dAMP. ATP + dAMP <=> ADP + dADP (R01547, EC 2.7.4.3). Catalysed by adenylate kinase: adk.
- dAMP <=> Deoxyadenosine. dAMP + H2O <=> Deoxyadenosine + Orthophosphate (R02088, EC 3.1.3.5). Catalysed by 5'/3'-nucleotidase: surE.
- Cob(I)yrinate a,c diamide <=> Adenosyl cobyrinate a,c diamide. Cob(I)yrinate a,c diamide + ATP <=> Adenosyl cobyrinate a,c diamide + Triphosphate (R05220, EC 2.5.1.17). Catalysed by cob(I)alamin adenosyltransferase: LBJ_1260; cob(I)alamin adenosyltransferase: cobA_cobO.
- 1-(5'-Phosphoribosyl)-5-amino-4-imidazolecarboxamide <=> 5-Amino-4-imidazolecarboxyamide. 1-(5'-Phosphoribosyl)-5-amino-4-imidazolecarboxamide + Diphosphate <=> 5-Amino-4-imidazolecarboxyamide + 5-Phospho-alpha-D-ribose 1-diphosphate (R04378, EC 2.4.2.7). Catalysed by adenine phosphoribosyltransferase: LBJ_4170.
- IMP <=> Hypoxanthine. IMP + Diphosphate <=> Hypoxanthine + 5-Phospho-alpha-D-ribose 1-diphosphate (R01132, EC 2.4.2.8). Catalysed by hypoxanthine phosphoribosyltransferase: hpt.
- Dimethylallyl diphosphate <=> tRNA containing 6-isopentenyladenosine. Dimethylallyl diphosphate + tRNA adenine <=> Diphosphate + tRNA containing 6-isopentenyladenosine (R01122, EC 2.5.1.75). Catalysed by tRNA dimethylallyltransferase: miaA (LBJ_1703).
- 3-Methyl-2-oxobutanoic acid <=> L-Valine. L-Valine + Pyruvate <=> 3-Methyl-2-oxobutanoic acid + L-Alanine (R01215, EC 2.6.1.66). Catalysed by alanine-synthesizing transaminase: LBJ_2808.
- D-Fructose 1-phosphate <=> Glycerone phosphate. D-Fructose 1-phosphate <=> Glycerone phosphate + D-Glyceraldehyde (R02568, EC 4.1.2.13). Catalysed by fructose-bisphosphate aldolase, class I: LBJ_1098.
- beta-D-Glucose <=> beta-D-Glucose 6-phosphate. ATP + beta-D-Glucose <=> ADP + beta-D-Glucose 6-phosphate (R01600, EC 2.7.1.2). Catalysed by glucokinase: LBJ_2173.
- CTP <=> CMP. CTP + H2O <=> CMP + Diphosphate (R00515, EC 3.6.1.9, 3.6.1.-). Catalysed by nucleoside triphosphate diphosphatase: LBJ_0214; nucleoside triphosphate pyrophosphatase: LBJ_3012.
- CMP <=> Cytidine. CMP + H2O <=> Cytidine + Orthophosphate (R00511, EC 3.1.3.5). Catalysed by 5'/3'-nucleotidase: surE.
- Cytidine <=> Cytosine. Cytidine + Orthophosphate <=> Cytosine + alpha-D-Ribose 1-phosphate (R02296, EC 2.4.2.2). Catalysed by purine/pyrimidine-nucleoside phosphorylase: LBJ_2734.
- CDP <=> CMP. ATP + CMP <=> ADP + CDP (R00512, EC 2.7.4.25). Catalysed by CMP/dCMP kinase: cmk (LBJ_0935).
- dCTP <=> dUTP. dCTP + H2O <=> dUTP + Ammonia (R02325, EC 3.5.4.13). Catalysed by dCTP deaminase: dcd (LBJ_0062).
- dUDP <=> dUMP. ATP + dUMP <=> ADP + dUDP (R02098, EC 2.7.4.9). Catalysed by dTMP kinase: tmk.
- L-Lysine <=> (3S)-3,6-Diaminohexanoate (R00461, EC 5.4.3.2). Catalysed by lysine 2,3-aminomutase: kamA (LBJ_2006), kamA (LBJ_4222).
- L-Serine <=> 5,10-Methylenetetrahydromethanopterin. L-Serine + 5,6,7,8-Tetrahydromethanopterin <=> 5,10-Methylenetetrahydromethanopterin + Glycine + H2O (R09099, EC 2.1.2.1). Catalysed by glycine hydroxymethyltransferase: glyA.
- Chitobiose <=> N-Acetyl-D-glucosamine. Chitobiose + H2O <=> 2 N-Acetyl-D-glucosamine (R00022, EC 3.2.1.52). Catalysed by beta-N-acetylhexosaminidase: LBJ_1080.
- Uroporphyrinogen I <=> Coproporphyrinogen I. Uroporphyrinogen I <=> Coproporphyrinogen I + 4 CO2 (R04972, EC 4.1.1.37). Catalysed by uroporphyrinogen decarboxylase: hemE.
- Heme <=> Heme O. Heme + H2O + trans,trans-Farnesyl diphosphate <=> Heme O + Diphosphate (R07411, EC 2.5.1.141). Catalysed by heme o synthase: cyoE (LBJ_2799).
- Heme O <=> Heme A. Heme O + H2O + 2 Acceptor <=> Heme A + 2 Reduced acceptor (R07412, EC 1.17.99.9). Catalysed by heme a synthase: ctaA (LBJ_2798).
- Heme <=> Biliverdin. Heme + 6 Reduced ferredoxin + 3 Oxygen + 6 H+ <=> Biliverdin + Fe2+ + CO + 6 Oxidized ferredoxin + 3 H2O (R11579, EC 1.14.15.20). Catalysed by heme oxygenase (biliverdin-producing, ferredoxin): LBJ_4165.
- Hydroxyproline <=> L-1-Pyrroline-3-hydroxy-5-carboxylate. Hydroxyproline + NAD+ <=> L-1-Pyrroline-3-hydroxy-5-carboxylate + NADH + H+ (R03291, EC 1.5.1.2). Catalysed by pyrroline-5-carboxylate reductase: proC.
- Hydroxyproline <=> L-1-Pyrroline-3-hydroxy-5-carboxylate. Hydroxyproline + NADP+ <=> L-1-Pyrroline-3-hydroxy-5-carboxylate + NADPH + H+ (R03293, EC 1.5.1.2). Catalysed by pyrroline-5-carboxylate reductase: proC.
- alpha-D-Ribose 1-phosphate <=> D-Ribose 5-phosphate (R01057, EC 5.4.2.2). Catalysed by phosphoglucomutase: manB-2.
- UMP <=> UTP. UTP + H2O <=> UMP + Diphosphate (R00662, EC 3.6.1.9, 3.6.1.-). Catalysed by nucleoside triphosphate diphosphatase: LBJ_0214; nucleoside triphosphate pyrophosphatase: LBJ_3012.
- UMP <=> Uridine. UMP + H2O <=> Uridine + Orthophosphate (R00963, EC 3.1.3.5). Catalysed by 5'/3'-nucleotidase: surE.
- Thiamin diphosphate <=> Thiamin monophosphate. Thiamin diphosphate + H2O <=> Thiamin monophosphate + Orthophosphate (R00615, EC 3.6.1.-). Catalysed by ribosome biogenesis GTPase / thiamine phosphate phosphatase: LBJ_0117.
- Thiamin diphosphate <=> Thiamin triphosphate. Thiamin diphosphate + ADP <=> Thiamin triphosphate + AMP (R11319, EC 2.7.4.3). Catalysed by adenylate kinase: adk.
- Inositol 1-phosphate <=> myo-Inositol. Inositol 1-phosphate + H2O <=> myo-Inositol + Orthophosphate (R01185, EC 3.1.3.25). Catalysed by myo-inositol-1(or 4)-monophosphatase: suhB, LBJ_1146, LBJ_1308, LBJ_2986.
- 2-Polyprenyl-6-methoxy-1,4-benzoquinone <=> 2-Polyprenyl-3-methyl-6-methoxy-1,4-benzoquinone. 2-Polyprenyl-6-methoxy-1,4-benzoquinone + S-Adenosyl-L-methionine <=> 2-Polyprenyl-3-methyl-6-methoxy-1,4-benzoquinone + S-Adenosyl-L-homocysteine (R08774). Catalysed by demethylmenaquinone methyltransferase / 2-methoxy-6-polyprenyl-1,4-benzoquinol methylase: ubiE.
- meso-2,6-Diaminoheptanedioate <=> UDP-N-acetylmuramoyl-L-alanyl-gamma-D-glutamyl-meso-2,6-diaminopimelate. ATP + UDP-N-acetylmuramoyl-L-alanyl-D-glutamate + meso-2,6-Diaminoheptanedioate <=> ADP + Orthophosphate + UDP-N-acetylmuramoyl-L-alanyl-gamma-D-glutamyl-meso-2,6-diaminopimelate (R02788, EC 6.3.2.13). Catalysed by UDP-N-acetylmuramoyl-L-alanyl-D-glutamate--2,6-diaminopimelate ligase: murE (LBJ_0479).
- UDP-N-acetylmuramoyl-L-alanyl-gamma-D-glutamyl-meso-2,6-diaminopimelate <=> UDP-N-acetylmuramoyl-L-alanyl-D-glutamyl-6-carboxy-L-lysyl-D-alanyl-D-alanine. ATP + UDP-N-acetylmuramoyl-L-alanyl-gamma-D-glutamyl-meso-2,6-diaminopimelate + D-Alanyl-D-alanine <=> ADP + Orthophosphate + UDP-N-acetylmuramoyl-L-alanyl-D-glutamyl-6-carboxy-L-lysyl-D-alanyl-D-alanine (R04617, EC 6.3.2.10). Catalysed by UDP-N-acetylmuramoyl-tripeptide--D-alanyl-D-alanine ligase: murF (LBJ_0963).
- UDP-N-acetylmuramoyl-L-alanyl-D-glutamyl-6-carboxy-L-lysyl-D-alanyl-D-alanine <=> Undecaprenyl-diphospho-N-acetylmuramoyl-L-alanyl-D-glutamyl-meso-2,6-diaminopimeloyl-D-alanyl-D-alanine. UDP-N-acetylmuramoyl-L-alanyl-D-glutamyl-6-carboxy-L-lysyl-D-alanyl-D-alanine + di-trans,poly-cis-Undecaprenyl phosphate <=> UMP + Undecaprenyl-diphospho-N-acetylmuramoyl-L-alanyl-D-glutamyl-meso-2,6-diaminopimeloyl-D-alanyl-D-alanine (R05630, EC 2.7.8.13). Catalysed by phospho-N-acetylmuramoyl-pentapeptide-transferase: mraY (LBJ_0478).
- Undecaprenyl-diphospho-N-acetylmuramoyl-L-alanyl-D-glutamyl-meso-2,6-diaminopimeloyl-D-alanyl-D-alanine <=> Undecaprenyl-diphospho-N-acetylmuramoyl-(N-acetylglucosamine)-L-alanyl-D-glutamyl-meso-2,6-diaminopimeloyl-D-alanyl-D-alanine. Undecaprenyl-diphospho-N-acetylmuramoyl-L-alanyl-D-glutamyl-meso-2,6-diaminopimeloyl-D-alanyl-D-alanine + UDP-N-acetyl-alpha-D-glucosamine <=> Undecaprenyl-diphospho-N-acetylmuramoyl-(N-acetylglucosamine)-L-alanyl-D-glutamyl-meso-2,6-diaminopimeloyl-D-alanyl-D-alanine + UDP (R05032, EC 2.4.1.227). Catalysed by UDP-N-acetylglucosamine--N-acetylmuramyl-(pentapeptide) pyrophosphoryl-undecaprenol N-acetylglucosamine transferase: murG (LBJ_0476).
- UDP-glucose <=> D-Glucose 1-phosphate. UDP-glucose + H2O <=> UMP + D-Glucose 1-phosphate (R00287, EC 3.6.1.9). Catalysed by nucleoside triphosphate diphosphatase: LBJ_0214.
- Sucrose <=> D-Glucose + D-Fructose. Sucrose + H2O <=> D-Fructose + D-Glucose (R00801, EC 3.2.1.20). Catalysed by alpha-glucosidase: LBJ_0964.
- D-Glucuronolactone <=> D-Glucarate. D-Glucuronolactone + NAD+ + 2 H2O <=> D-Glucarate + NADH + H+ (R02957, EC 1.2.1.3). Catalysed by aldehyde dehydrogenase (NAD+): LBJ_0465.
- O-Succinyl-L-homoserine <=> 2-Oxobutanoate. O-Succinyl-L-homoserine + H2O <=> 2-Oxobutanoate + Succinate + Ammonia (R00999, EC 2.5.1.48). Catalysed by cystathionine gamma-synthase: LBJ_0092.
- O-Succinyl-L-homoserine <=> L-Homocysteine. O-Succinyl-L-homoserine + Hydrogen sulfide <=> L-Homocysteine + Succinate (R01288, EC 2.5.1.48). Catalysed by cystathionine gamma-synthase: LBJ_0092.
- Indole-3-acetaldehyde <=> Indole-3-acetate. Indole-3-acetaldehyde + NAD+ + H2O <=> Indole-3-acetate + NADH + H+ (R02678, EC 1.2.1.3). Catalysed by aldehyde dehydrogenase (NAD+): LBJ_0465.
- 3-Hydroxyanthranilate <=> Cinnavalininate. 2 3-Hydroxyanthranilate + 4 Oxygen <=> Cinnavalininate + 2 Superoxide + 2 Hydrogen peroxide + 2 H+ (R02670, EC 1.11.1.6). Catalysed by catalase: katE (LBJ_1598).
- Nicotinate D-ribonucleotide <=> Deamino-NAD+. Deamino-NAD+ + H2O <=> AMP + Nicotinate D-ribonucleotide (R03004, EC 3.6.1.9). Catalysed by nucleoside triphosphate diphosphatase: LBJ_0214.
- Nicotinate D-ribonucleotide <=> Nicotinate D-ribonucleoside. Nicotinate D-ribonucleotide + H2O <=> Nicotinate D-ribonucleoside + Orthophosphate (R03346, EC 3.1.3.5). Catalysed by 5'/3'-nucleotidase: surE.
- NAD+ <=> Nicotinamide. NAD+ + Histone N6-acetyl-L-lysine + H2O <=> Nicotinamide + Histone-L-lysine + O-Acetyl-ADP-ribose + H+ (R10633, EC 2.3.1.286). Catalysed by NAD-dependent protein deacetylase/lipoamidase: LBJ_1397.
- NAD+ <=> Nicotinamide. NAD+ + Protein N6-acetyl-L-lysine + H2O <=> Nicotinamide + Protein lysine + O-Acetyl-ADP-ribose + H+ (R10634, EC 2.3.1.286). Catalysed by NAD-dependent protein deacetylase/lipoamidase: LBJ_1397.

The pathway described above: Metabolic pathways - Leptospira borgpetersenii JB197
KEGG pathway lbj01100
